A KEGG organism pathway
Organism: Escherichia coli O17:K52:H18 UMN026 (ExPEC) (Prokaryotes > Bacteria > Enterobacteria > Escherichia)
Projected from a reference pathway through KEGG orthologs, so not all of it need apply to this organism.

Reaction sequence 1:
(1) Sulfate <=> Adenylyl sulfate. ATP + Sulfate <=> Diphosphate + Adenylyl sulfate (R00529, EC 2.7.7.4). Catalysed by sulfate adenylyltransferase subunit 1: cysN (ECUMN_3075); sulfate adenylyltransferase subunit 2: cysD (ECUMN_3076).
(2) Adenylyl sulfate => 3'-Phosphoadenylyl sulfate. ATP + Adenylyl sulfate <=> ADP + 3'-Phosphoadenylyl sulfate (R00509, EC 2.7.1.25). Catalysed by adenylylsulfate kinase: cysC (ECUMN_3074).
(3) 3'-Phosphoadenylyl sulfate => Sulfite. Thioredoxin + 3'-Phosphoadenylyl sulfate <=> Thioredoxin disulfide + Sulfite + Adenosine 3',5'-bisphosphate (R02021, EC 1.8.4.8). Catalysed by phosphoadenosine phosphosulfate reductase: cysH (ECUMN_3090).
(4) Sulfite <=> Hydrogen sulfide. Hydrogen sulfide + 3 NADP+ + 3 H2O <=> Sulfite + 3 NADPH + 3 H+ (R00858, EC 1.8.1.2). Catalysed by sulfite reductase (NADPH) flavoprotein alpha-component: cysJ (ECUMN_3092); sulfite reductase (NADPH) hemoprotein beta-component: cysI (ECUMN_3091).

Reaction sequence 2:
(1) L-Serine => O-Acetyl-L-serine. L-Serine + Acetyl-CoA <=> O-Acetyl-L-serine + CoA (R00586, EC 2.3.1.30). Catalysed by serine O-acetyltransferase: cysE (ECUMN_4124).
(2) O-Acetyl-L-serine + Hydrogen sulfide => L-Cysteine. O-Acetyl-L-serine + Hydrogen sulfide <=> L-Cysteine + Acetate (R00897, EC 2.5.1.47). Catalysed by cysteine synthase: cysK (ECUMN_2736).

Further reactions:
* 3'-Phosphoadenylyl sulfate => Adenylyl sulfate. 3'-Phosphoadenylyl sulfate + H2O <=> Adenylyl sulfate + Orthophosphate (R00508, EC 3.1.3.7). Catalysed by 3'(2'), 5'-bisphosphate nucleotidase: cysQ (ECUMN_4751).
* O-Succinyl-L-homoserine + Hydrogen sulfide => Succinate + L-Homocysteine. O-Succinyl-L-homoserine + Hydrogen sulfide <=> L-Homocysteine + Succinate (R01288, EC 2.5.1.48). Catalysed by cystathionine gamma-synthase: metB (ECUMN_4469).
* Dimethyl sulfoxide => Dimethyl sulfide. Dimethyl sulfide + Menaquinone + H2O <=> Dimethyl sulfoxide + Menaquinol (R09501, EC 1.8.5.3). Catalysed by anaerobic dimethyl sulfoxide reductase subunit A: dmsA (ECUMN_1089); anaerobic dimethyl sulfoxide reductase subunit B: dmsB (ECUMN_1090); anaerobic dimethyl sulfoxide reductase subunit C: dmsC (ECUMN_1091).
* Thiosulfate => Sulfite. Thiosulfate + Cyanide ion <=> Sulfite + Thiocyanate (R01931, EC 2.8.1.1). Catalysed by thiosulfate/3-mercaptopyruvate sulfurtransferase: sseA (ECUMN_2841); thiosulfate sulfurtransferase: glpE (ECUMN_3883); thiosulfate sulfurtransferase: pspE (ECUMN_1615).
* Thiosulfate <=> Hydrogen sulfide + Sulfite. Thiosulfate + Menaquinol <=> Sulfite + Hydrogen sulfide + Menaquinone (R10149, EC 1.8.5.5). Catalysed by thiosulfate reductase cytochrome b subunit: ydhU (ECUMN_1959).
* L-Homoserine => O-Succinyl-L-homoserine. Succinyl-CoA + L-Homoserine <=> CoA + O-Succinyl-L-homoserine (R01777, EC 2.3.1.46). Catalysed by homoserine O-succinyltransferase/O-acetyltransferase: metA (ECUMN_4539).
* Taurine => Sulfite. Taurine + 2-Oxoglutarate + Oxygen <=> Sulfite + Aminoacetaldehyde + Succinate + CO2 (R05320, EC 1.14.11.17). Catalysed by taurine dioxygenase: tauD (ECUMN_0408).
* Alkanesulfonate => Sulfite. Alkanesulfonate + Reduced FMN + Oxygen <=> Aldehyde + FMN + Sulfite + H2O (R07210, EC 1.14.14.5). Catalysed by FMN reductase: ssuE (ECUMN_1133); alkanesulfonate monooxygenase: ssuD (ECUMN_1131).
* Methanesulfonic acid => Sulfite. Methanesulfonic acid + Reduced FMN + Oxygen <=> FMN + Sulfite + H2O + Formaldehyde (R10206, EC 1.14.14.34, 1.14.14.5). Catalysed by FMN reductase: ssuE; alkanesulfonate monooxygenase: ssuD.

Other genes on the map:
* cysP (ECUMN_2746): thiosulfate transporter subunit; periplasmic-binding component of ABC superfamily [K02048]
* sbp (ECUMN_4445): sulfate transporter subunit; periplasmic-binding component of ABC superfamily [K23163]
* cysU (ECUMN_2745): sulfate/thiosulfate transporter subunit; membrane component of ABC superfamily [K02046]
* cysW (ECUMN_2744): sulfate/thiosulfate transporter subunit; membrane component of ABC superfamily [K02047]
* cysA (ECUMN_2743): sulfate/thiosulfate transporter subunit; ATP-binding component of ABC superfamily [K02045; EC 7.3.2.3]
* tauA (ECUMN_0405): taurine transporter subunit; periplasmic-binding component of ABC superfamily [K15551]
* tauC (ECUMN_0407): taurine transporter subunit; membrane component of ABC superfamily [K15552]
* tauB (ECUMN_0406): taurine transporter subunit; ATP-binding component of ABC superfamily [K10831; EC 7.6.2.7]
* ssuA (ECUMN_1132): alkanesulfonate transporter subunit; periplasmic-binding component of ABC superfamily [K15553]
* ssuC (ECUMN_1130): alkanesulfonate transporter subunit; membrane component of ABC superfamily [K15554]
* ssuB (ECUMN_1129): alkanesulfonate transporter subunit; ATP-binding component of ABC superfamily [K15555; EC 7.6.2.14]

Compounds on the reference map, across all species:
Acetate; Succinate; 3'-Phosphoadenylyl sulfate; Adenosine 3',5'-bisphosphate; Sulfate; L-Serine; L-Methionine; Acetaldehyde; Sulfur; Sulfite; L-Cysteine; L-Homocysteine; Propanoate; Adenylyl sulfate; Taurine; L-Homoserine; Hydrogen sulfide; Thiosulfate; Methanethiol; Acrylic acid; Dimethyl sulfide; Propenoyl-CoA; O-Acetyl-L-serine; 3-Hydroxypropanoate; O-Succinyl-L-homoserine; 4-Methylthio-2-oxobutanoic acid; Trithionate; Tetrathionate; S-Methyl-L-methionine; 2-(Methylthio)ethanesulfonate; S,S-Dimethyl-beta-propiothetin; 3-(Methylthio)propanoate; Dimethyl sulfone; Dimethyl sulfoxide; Methanesulfonic acid; Alkanesulfonate; S-Sulfanylglutathione; Polysulfide; 3-(Methylthio)propanoyl-CoA; 3-(Methylthio)acryloyl-CoA; (2R)-2-Hydroxy-4-(methylsulfanyl)butanoate; (2R)-4-(Dimethylsulfaniumyl)-2-hydroxybutanoate; Protein-trisulfide; 3-Aminopropyl(dimethyl)sulfanium; 3-Dimethylsulfoniopropionaldehyde

The pathway described above: Sulfur metabolism - Escherichia coli O17:K52:H18 UMN026 (ExPEC)
KEGG pathway eum00920
Class: Metabolism > Energy metabolism

Sulfur is an essential element for life and the metabolism of organic sulfur compounds plays an important role in the global sulfur cycle. Sulfur occurs in various oxidation states ranging from +6 in sulfate to -2 in sulfide (H2S). Sulfate reduction can occur in both an energy consuming assimilatory pathway and an energy producing dissimilatory pathway. The assimilatory pathway, which is found in a wide range of organisms, produces reduced sulfur compounds for the biosynthesis of S-containing amino acids and does not lead to direct excretion of sulfide. In the dissimilatory pathway, which is restricted to obligatory anaerobic bacterial and archaeal lineages, sulfate (or sulfur) is the terminal electron acceptor of the respiratory chain producing large quantities of inorganic sulfide. Both pathways start from the activation of sulfate by reaction with ATP to form adenylyl sulfate (APS). In the assimilatory pathway APS is converted to 3'-phosphoadenylyl sulfate (PAPS) and then reduced to sulfite, and sulfite is further reduced to sulfide by the assimilatory sulfite reductase. In the dissimilatory pathway APS is directly reduced to sulfite, and sulfite is further reduced to sulfide by the dissimilatory sulfite reductase. The capacity for oxidation of sulfur is quite widespread among bacteria and archaea, comprising phototrophs and chemolithoautotrophs. The SOX (sulfur-oxidation) system is a well-known sulfur oxidation pathway and is found in both photosynthetic and non-photosynthetic sulfur-oxidizing bacteria. Green sulfur bacteria and purple sulfur bacteria carry out anoxygenic photosynthesis with reduced sulfur compounds such as sulfide and elemental sulfur, as well as thiosulfate (in some species with the SOX system), as the electron donor for photoautotrophic growth. In some chemolithoautotrophic sulfur oxidizers (such as Thiobacillus denitrificans), it has been suggested that dissimilatory sulfur reduction enzymes operate in the reverse direction, forming a sulfur oxidation pathway from sulfite to APS and then to sulfate.

Modules complete in this genome:
* Cysteine biosynthesis, serine => cysteine (M00021)
* Assimilatory sulfate reduction, sulfate => H2S (M00176)

Related pathways:
* Glycine, serine and threonine metabolism; Cysteine and methionine metabolism; Propanoate metabolism; Methane metabolism; Other carbon fixation pathways
